# Glycerophospholipid metabolism - Escherichia coli ABU 83972
KEGG pathway eab00564
Organism: Escherichia coli ABU 83972 (Prokaryotes > Bacteria > Enterobacteria > Escherichia)
Genes are placed on KEGG's reference pathway by orthology. The organism may not use every step.
Class: Metabolism > Lipid metabolism

## Phosphatidylethanolamine (PE) biosynthesis, PA => PS => PE (module M00093, partly present)
Step 1: Phosphatidate => CDP-diacylglycerol. CTP + Phosphatidate <=> Diphosphate + CDP-diacylglycerol (R01799, EC 2.7.7.41). Catalysed by phosphatidate cytidylyltransferase: cdsA2 (ECABU_c16440), cdsA1 (ECABU_c01880).
Step 2: CDP-diacylglycerol => Phosphatidylserine. CDP-diacylglycerol + L-Serine <=> CMP + Phosphatidylserine (R01800, EC 2.7.8.8). Catalysed by CDP-diacylglycerol---serine O-phosphatidyltransferase: pssA (ECABU_c28870).
Step 3: Phosphatidylserine => Phosphatidylethanolamine. Reaction R02055. No gene is listed for this step.

## Further reactions
- 1,2-Diacyl-sn-glycerol => Phosphatidate. ATP + 1,2-Diacyl-sn-glycerol <=> ADP + Phosphatidate (R02240, EC 2.7.1.107). Catalysed by diacylglycerol kinase (ATP): dgkA (ECABU_c45660).
- Phosphatidylcholine => 1-Acyl-sn-glycero-3-phosphocholine. Phosphatidylcholine + H2O <=> 1-Acyl-sn-glycero-3-phosphocholine + Fatty acid (R01315, EC 3.1.1.4). Catalysed by phospholipase A1/A2: pldA (ECABU_c43030).
- Phosphatidylcholine => 2-Acyl-sn-glycero-3-phosphocholine. Phosphatidylcholine + H2O <=> 2-Acyl-sn-glycero-3-phosphocholine + Fatty acid (R01316, EC 3.1.1.32). Catalysed by phospholipase A1/A2: pldA.
- sn-Glycero-3-phosphocholine => sn-Glycerol 3-phosphate + Choline. sn-Glycero-3-phosphocholine + H2O <=> Choline + sn-Glycerol 3-phosphate (R01030, EC 3.1.4.46). Catalysed by glycerophosphoryl diester phosphodiesterase: glpQ (ECABU_c25730), ugpQ (ECABU_c38790).
- sn-Glycerol 3-phosphate <=> Glycerone phosphate. sn-Glycerol 3-phosphate + NAD+ <=> Glycerone phosphate + NADH + H+ (R00842, EC 1.1.1.94). Catalysed by glycerol-3-phosphate dehydrogenase (NAD(P)+): gpsA (ECABU_c40490).
- 1-Acyl-sn-glycerol 3-phosphate => Phosphatidate. Phosphatidate + CoA <=> 1-Acyl-sn-glycerol 3-phosphate + Acyl-CoA (R02241, EC 2.3.1.51). Catalysed by 1-acyl-sn-glycerol-3-phosphate acyltransferase: plsC (ECABU_c34270).
- sn-Glycerol 3-phosphate <=> Glycerone phosphate. sn-Glycerol 3-phosphate + NADP+ <=> Glycerone phosphate + NADPH + H+ (R00844, EC 1.1.1.94). Catalysed by glycerol-3-phosphate dehydrogenase (NAD(P)+): gpsA.
- sn-Glycerol 3-phosphate <=> Glycerone phosphate. sn-Glycerol 3-phosphate + FAD <=> Glycerone phosphate + FADH2 (R00848, EC 1.1.5.3). Catalysed by glycerol-3-phosphate dehydrogenase: glpA (ECABU_c25750), glpD (ECABU_c38460); glycerol-3-phosphate dehydrogenase subunit B: glpB (ECABU_c25760); glycerol-3-phosphate dehydrogenase subunit C: glpC (ECABU_c25770).
- sn-Glycerol 3-phosphate => 1-Acyl-sn-glycerol 3-phosphate. sn-Glycerol 3-phosphate + Acyl-CoA <=> 1-Acyl-sn-glycerol 3-phosphate + CoA (R00851, EC 2.3.1.15). Catalysed by glycerol-3-phosphate O-acyltransferase: plsB (ECABU_c45650).
- sn-Glycerol 3-phosphate => 1-Acyl-sn-glycerol 3-phosphate. Acyl phosphate + sn-Glycerol 3-phosphate <=> 1-Acyl-sn-glycerol 3-phosphate + Orthophosphate (R12241, EC 2.3.1.275). Catalysed by acyl phosphate:glycerol-3-phosphate acyltransferase: ygiH (ECABU_c34780).
- Phosphatidylserine => 2-Acyl-sn-glycero-3-phosphoserine. Phosphatidylserine + H2O <=> 2-Acyl-sn-glycero-3-phosphoserine + Fatty acid (R04034, EC 3.1.1.32). Catalysed by phospholipase A1/A2: pldA.
- Ethanolamine <=> Acetaldehyde. Ethanolamine <=> Acetaldehyde + Ammonia (R00749, EC 4.3.1.7). Catalysed by ethanolamine ammonia-lyase large subunit: eutB (ECABU_c27600); ethanolamine ammonia-lyase small subunit: eutC (ECABU_c27590); ethanolamine utilization protein EutA: eutA (ECABU_c27610).
- Phosphatidylethanolamine => 1-Acyl-sn-glycero-3-phosphoethanolamine. Phosphatidylethanolamine + H2O <=> 1-Acyl-sn-glycero-3-phosphoethanolamine + Fatty acid (R02053, EC 3.1.1.4). Catalysed by phospholipase A1/A2: pldA.
- sn-Glycero-3-phosphoethanolamine => Ethanolamine + sn-Glycerol 3-phosphate. sn-Glycero-3-phosphoethanolamine + H2O <=> Ethanolamine + sn-Glycerol 3-phosphate (R01470, EC 3.1.4.46). Catalysed by glycerophosphoryl diester phosphodiesterase: glpQ, ugpQ.
- Phosphatidylethanolamine => 2-Acyl-sn-glycero-3-phosphoethanolamine. Phosphatidylethanolamine + H2O <=> 2-Acyl-sn-glycero-3-phosphoethanolamine + Fatty acid (R02054, EC 3.1.1.32). Catalysed by phospholipase A1/A2: pldA.
- 2-Acyl-sn-glycero-3-phosphoethanolamine => Phosphatidylethanolamine. Acyl-[acyl-carrier protein] + 2-Acyl-sn-glycero-3-phosphoethanolamine <=> Acyl-carrier protein + Phosphatidylethanolamine (R04864, EC 2.3.1.40). Catalysed by acyl-[acyl-carrier-protein]-phospholipid O-acyltransferase / long-chain-fatty-acid--[acyl-carrier-protein] ligase: aas (ECABU_c31330).
- CDP-diacylglycerol => Phosphatidate. CDP-diacylglycerol + H2O <=> CMP + Phosphatidate (R01797, EC 3.6.1.26). Catalysed by CDP-diacylglycerol pyrophosphatase: cdh (ECABU_c44240).
- CDP-diacylglycerol => Phosphatidylglycerophosphate. CDP-diacylglycerol + sn-Glycerol 3-phosphate <=> CMP + Phosphatidylglycerophosphate (R01801, EC 2.7.8.5). Catalysed by CDP-diacylglycerol---glycerol-3-phosphate 3-phosphatidyltransferase: pgsA (ECABU_c21710).
- Phosphatidylglycerophosphate => Phosphatidylglycerol. Phosphatidylglycerophosphate + H2O <=> Phosphatidylglycerol + Orthophosphate (R02029, EC 3.1.3.27). Catalysed by phosphatidylglycerophosphatase A: pgpA (ECABU_c04960); phosphatidylglycerophosphatase B: pgpB (ECABU_c15610); phosphatidylglycerophosphatase C: yfhB (ECABU_c28620).
- Phosphatidylglycerol => Cardiolipin. 2 Phosphatidylglycerol <=> Cardiolipin + Glycerol (R07390, EC 2.7.8.-). Catalysed by cardiolipin synthase A/B: cls (ECABU_c15300), ybhO (ECABU_c08310).
- Phosphatidylglycerol => Cardiolipin. Phosphatidylglycerol + Phosphatidylethanolamine <=> Cardiolipin + Ethanolamine (R11062, EC 2.7.8.-). Catalysed by cardiolipin synthase C: ymdC (ECABU_c12610).

## Other genes on the map
- pldB (ECABU_c43070): lysophospholipase L(2) [K01048; EC 3.1.1.5]
